aromatic biogenic amine degradation (bacteria) in an organism or community that the file does not name
Subsystem of 374_genome (pavan-kumar-s/community_modelling), a genome-scale metabolic model of an organism or community that the file does not name. It holds 43 reactions and 2 genes.

1. 2,5-dioxopentanoate:NADP+ 5-oxidoreductase, EC 1.2.1.3, 1.1.1.70
   H2O + NADP + 2,5-Dioxopentanoate <=> 2 H+ + 2-Oxoglutarate + NADPH  (cytosol)
   Genes: NODE_2_489665_488328
   KEGG R00264; MetaNetX MNXR106443

2. Acetaldehyde:NAD+ oxidoreductase, EC 1.2.1.3, 1.1.1.70
   H2O + NAD + Acetaldehyde => 2 H+ + NADH + Acetate  (cytosol)
   Genes: NODE_2_489665_488328
   KEGG R00710; MetaNetX MNXR95749

3. 3-aminopropanal:NAD+ oxidoreductase, EC 1.2.1.3, 1.1.1.70
   2 H+ + NADH + beta-Alanine <=> H2O + NAD + 3-Aminopropanal  (cytosol)
   Genes: NODE_2_489665_488328
   KEGG R00904; MetaNetX MNXR95748

4. D-Glyceraldehyde:NAD+ oxidoreductase, EC 1.2.1.3, 1.1.1.70
   H2O + NAD + D-Glyceraldehyde => 2 H+ + NADH + Glycerate  (cytosol)
   Genes: NODE_2_489665_488328
   KEGG R01752; MetaNetX MNXR100310

5. 4-Aminobutyraldehyde:NAD+ oxidoreductase, EC 1.2.1.3, 1.1.1.70
   H2O + NADP + 4-Aminobutanal => 2 H+ + NADPH + GABA  (cytosol)
   Genes: NODE_2_489665_488328
   KEGG R01986; MetaNetX MNXR94991

6. Tryptamine:oxygen oxidoreductase(deaminating)(flavin-containing), EC 1.4.3.4, 1.4.3.9
   H2O + O2 + Tryptamine => H2O2 + NH3 + Indoleacetaldehyde  (cytosol)
   Genes: NODE_2_130383_131483
   KEGG R02173; MetaNetX MNXR104952

7. Indole-3-acetaldehyde:NAD+ oxidoreductase, EC 1.2.1.3, 1.1.1.70
   H2O + NAD + Indoleacetaldehyde <=> 2 H+ + NADH + Indoleacetate  (cytosol)
   Genes: NODE_2_489665_488328
   KEGG R02678; MetaNetX MNXR95744

8. Tyramine:oxygen oxidoreductase(deaminating)(flavin-containing), EC 1.4.3.4, 1.4.3.9
   H2O + O2 + Tyramine => H2O2 + NH3 + 4-Hydroxyphenylacetaldehyde  (cytosol)
   Genes: NODE_2_130383_131483
   KEGG R02382; MetaNetX MNXR104996

9. Aminoacetone:oxygen oxidoreductase(deaminating)(flavin-containing), EC 1.4.3.4, 1.4.3.9
   H2O + O2 + Aminoacetone => H2O2 + NH3 + 2-Oxopropanal  (cytosol)
   Genes: NODE_2_130383_131483
   KEGG R02529; MetaNetX MNXR95149

10. ALDEHYDE DEHYDROGENASE, EC 1.2.1.3, 1.1.1.70
   H2O + NAD + 2-Oxopropanal => 2 H+ + NADH + Pyruvate  (cytosol)
   Genes: NODE_2_489665_488328

11. 4-[(1R)-2-Amino-1-hydroxyethyl]-1,2-benzenediol:oxygen oxidoreductase(deaminating)(flavin-containing), EC 1.4.3.4, 1.4.3.9
   H2O + O2 + Arterenol => H2O2 + NH3 + 3,4-Dihydroxymandelaldehyde  (cytosol)
   Genes: NODE_2_130383_131483
   KEGG R02532; MetaNetX MNXR94988

12. 3,4-Dihydroxymandelaldehyde:NAD+ oxidoreductase, EC 1.2.1.3, 1.1.1.70
   H2O + NAD + 3,4-Dihydroxymandelaldehyde <=> 2 H+ + NADH + Dihydroxymandelic acid  (cytosol)
   Genes: NODE_2_489665_488328
   KEGG R04882; MetaNetX MNXR109188

13. 4-aminobutanal:NAD+ 1-oxidoreductase, EC 1.2.1.3, 1.1.1.70
   H2O + NAD + 4-Aminobutanal => 2 H+ + NADH + GABA  (cytosol)
   Genes: NODE_2_489665_488328
   KEGG R02549; MetaNetX MNXR95191

14. Phenethylamine:oxygen oxidoreductase (deaminating), EC 1.4.3.4, 1.4.3.9
   H2O + O2 + Phenethylamine => H2O2 + NH3 + alpha-Tolualdehyde  (cytosol)
   Genes: NODE_2_130383_131483
   KEGG R02613; MetaNetX MNXR102461

15. 5-Hydroxytryptamine:oxygen oxidoreductase(deaminating)(flavin-containing), EC 1.4.3.4, 1.4.3.9
   H2O + O2 + Serotonin => H2O2 + NH3 + 5-Hydroxyindoleacetaldehyde  (cytosol)
   Genes: NODE_2_130383_131483
   KEGG R02908; MetaNetX MNXR95082

16. 5-Hydroxyindoleacetaldehyde:NAD+ oxidoreductase, EC 1.2.1.3, 1.1.1.70
   H2O + NAD + 5-Hydroxyindoleacetaldehyde <=> 2 H+ + NADH + 5-Hydroxyindoleacetate  (cytosol)
   Genes: NODE_2_489665_488328
   KEGG R04903; MetaNetX MNXR109205

17. 4-[(1R)-1-Hydroxy-2-(methylamino)ethyl]-1,2-benzenediol:oxygen oxidoreductase(deaminating)(flavin-containing), EC 1.4.3.4, 1.4.3.9
   H2O + O2 + L-Adrenaline => H2O2 + 3,4-Dihydroxymandelaldehyde + Methanamine  (cytosol)
   Genes: NODE_2_130383_131483
   KEGG R02919; MetaNetX MNXR107825

18. 2-Propyn-1-al:NAD+ oxidoreductase, EC 1.2.1.3, 1.1.1.70
   H2O + NAD + 2-Propyn-1-al <=> 2 H+ + NADH + Propynoate  (cytosol)
   Genes: NODE_2_489665_488328
   KEGG R02940; MetaNetX MNXR107839

19. D-Glucuronolactone:NAD+ oxidoreductase, EC 1.2.1.3, 1.1.1.70
   2 H2O + NAD + Glucurone => 3 H+ + NADH + D-Glucarate  (cytosol)
   Genes: NODE_2_489665_488328
   KEGG R02957; MetaNetX MNXR95753

20. 4-Trimethylammoniobutanal:NAD+ 1-oxidoreductase, EC 1.2.1.3, 1.1.1.70
   H2O + NAD + 4-Trimethylammoniobutanal <=> 2 H+ + NADH + gamma-butyrobetaine  (cytosol)
   Genes: NODE_2_489665_488328
   KEGG R03283; MetaNetX MNXR108074

21. (S)-Methylmalonate semialdehyde:NAD+ oxidoreductase, EC 1.2.1.3, 1.1.1.70
   H2O + NAD + 3-Oxo-2-methylpropanoate <=> 2 H+ + NADH + Methylmalonate  (cytosol)
   Genes: NODE_2_489665_488328

22. N-Acetylputrescine:oxygen oxidoreductase(deaminating)(flavin-containing), EC 1.4.3.4, 1.4.3.9
   H2O + O2 + N-Acetylputrescine => H2O2 + NH3 + N4-Acetylaminobutanal  (cytosol)
   Genes: NODE_2_130383_131483
   KEGG R04025; MetaNetX MNXR95900

23. N4-Acetylaminobutanal:NAD+ oxidoreductase, EC 1.2.1.3, 1.1.1.70
   H2O + NAD + N4-Acetylaminobutanal <=> 2 H+ + NADH + 4-Acetamidobutanoate  (cytosol)
   Genes: NODE_2_489665_488328
   KEGG R05050; MetaNetX MNXR101805

24. Imidazole acetaldehyde:NAD+ oxidoreductase, EC 1.2.1.3, 1.1.1.70
   H2O + NAD + Imidazole acetaldehyde <=> 2 H+ + NADH + 4-Imidazoleacetate  (cytosol)
   Genes: NODE_2_489665_488328
   KEGG R04065; MetaNetX MNXR95745

25. 4-(2-Aminoethyl)-1,2-benzenediol:oxygen oxidoreductase(deaminating)(flavin-containing), EC 1.4.3.4, 1.4.3.9
   H2O + O2 + Dopamine => H2O2 + NH3 + Protocatechuatealdehyde  (cytosol)
   Genes: NODE_2_130383_131483
   KEGG R04300; MetaNetX MNXR94989

26. 3,4-Dihydroxyphenylacetaldehyde:NAD+ oxidoreductase, EC 1.2.1.3, 1.1.1.70
   H2O + NAD + Protocatechuatealdehyde <=> 2 H+ + NADH + Homoprotocatechuate  (cytosol)
   Genes: NODE_2_489665_488328
   KEGG R03300; MetaNetX MNXR94831

27. 3alpha,7alpha-Dihydroxy-5beta-cholestan-26-al:NAD+ oxidoreductase, EC 1.2.1.3, 1.1.1.70
   H2O + NAD + 3alpha,7alpha-Dihydroxy-5beta-cholestan-26-al <=> 2 H+ + NADH + 3alpha,7alpha-Dihydroxy-5beta-cholestanate  (cytosol)
   Genes: NODE_2_489665_488328
   KEGG R04506; MetaNetX MNXR108934

28. N-Methylhistamine:oxygen oxidoreductase (deaminating) (copper-containing), EC 1.4.3.4, 1.4.3.9
   H2O + O2 + 3-Methylhistamine => H2O2 + NH3 + Methylimidazoleacetaldehyde  (cytosol)
   Genes: NODE_2_130383_131483
   KEGG R04674; MetaNetX MNXR109037

29. 3-Methoxytyramine:oxygen oxidoreductase (deaminating) (copper-containing), EC 1.4.3.4, 1.4.3.9
   H2O + O2 + 3-Methoxytyramine => H2O2 + NH3 + 3-Methoxy-4-hydroxyphenylacetaldehyde  (cytosol)
   Genes: NODE_2_130383_131483
   KEGG R04890; MetaNetX MNXR94931

30. L-Normetanephrine:oxygen oxidoreductase (deaminating) (copper-containing), EC 1.4.3.4, 1.4.3.9
   H2O + O2 + L-Normetanephrine => H2O2 + NH3 + 3-Methoxy-4-hydroxyphenylglycolaldehyde  (cytosol)
   Genes: NODE_2_130383_131483
   KEGG R04893; MetaNetX MNXR109198

31. 3-Methoxy-4-hydroxyphenylglycolaldehyde:NAD+ oxidoreductase, EC 1.2.1.3, 1.1.1.70
   H2O + NAD + 3-Methoxy-4-hydroxyphenylglycolaldehyde <=> 2 H+ + NADH + Vanillylmandelic acid  (cytosol)
   Genes: NODE_2_489665_488328
   KEGG R04891; MetaNetX MNXR109196

32. L-Metanephrine:oxygen oxidoreductase (deaminating) (flavin-containing), EC 1.4.3.4, 1.4.3.9
   H2O + O2 + L-Metanephrine => H2O2 + Methanamine + 3-Methoxy-4-hydroxyphenylglycolaldehyde  (cytosol)
   Genes: NODE_2_130383_131483
   KEGG R04894; MetaNetX MNXR109199

33. 3-Hydroxykynurenamine:oxygen oxidoreductase(deaminating)(flavin-containing), EC 1.4.3.4, 1.4.3.9
   O2 + 3-Hydroxykynurenamine => H2O2 + NH3 + Quinoline-4,8-diol  (cytosol)
   Genes: NODE_2_130383_131483
   KEGG R04907; MetaNetX MNXR94907

34. 5-Hydroxykynurenamine:oxygen oxidoreductase(deaminating)(flavin-containing), EC 1.4.3.4, 1.4.3.9
   O2 + 5-Hydroxykynurenamine => H2O2 + NH3 + Quinoline-4,6-diol  (cytosol)
   Genes: NODE_2_130383_131483

35. Chloroacetaldehyde:NAD+ oxidoreductase, EC 1.2.1.3, 1.1.1.70
   H2O + NAD + 2-Chloroethanal <=> 2 H+ + NADH + Chloroacetic acid  (cytosol)
   Genes: NODE_2_489665_488328
   KEGG R05286; MetaNetX MNXR109457

36. Aldehyde:NAD+ oxidoreductase, EC 1.2.1.3, 1.1.1.70
   H2O + NAD + Perillaldehyde <=> 2 H+ + NADH + Perillic acid  (cytosol)
   Genes: NODE_2_489665_488328
   KEGG R06366; MetaNetX MNXR110183

37. 1-octanal dehydrogenase (NAD+), EC 1.2.1.3, 1.1.1.70
   H2O + NAD + octanal <=> 2 H+ + NADH + octanoate  (cytosol)
   Genes: NODE_2_489665_488328
   MetaNetX MNXR95760

38. fatty aldehyde dehydrogenase, EC 1.2.1.3, 1.1.1.70
   H2O + NAD + 1-Octanal <=> 2 H+ + NADH + octanoate  (cytosol)
   Genes: NODE_2_489665_488328

39. didemethylcitalopram:oxygen oxidoreductase(deaminating)(flavin-containing), EC 1.4.3.4, 1.4.3.9
   H2O + O2 + Didemethylcitalopram => H2O2 + NH3 + Citalopram aldehyde  (cytosol)
   Genes: NODE_2_130383_131483
   KEGG R08348; MetaNetX MNXR97217

40. Citalopram:oxygen oxidoreductase(deaminating)(flavin-containing), EC 1.4.3.4, 1.4.3.9
   H2O + O2 + Citalopram => H2O2 + Citalopram aldehyde + (CH3)2NH  (cytosol)
   Genes: NODE_2_130383_131483
   KEGG R08346; MetaNetX MNXR111897

41. Demethylcitalopram:oxygen oxidoreductase(deaminating)(flavin-containing), EC 1.4.3.4, 1.4.3.9
   H2O + O2 + Demethylcitalopram => H2O2 + Methanamine + Citalopram aldehyde  (cytosol)
   Genes: NODE_2_130383_131483
   KEGG R08347; MetaNetX MNXR111898

42. aldehyde dehydrogenase, putative / antiquitin, putative, EC 1.2.1.3, 1.1.1.70
   H2O + NADP + Acetaldehyde => 2 H+ + NADPH + Acetate  (cytosol)
   Genes: NODE_2_489665_488328

43. 3-Butyn-1-al:NAD+ oxidoreductase, EC 1.2.1.3, 1.1.1.70
   H2O + NAD + 3-Butyn-1-al <=> 2 H+ + NADH + 3-Butynoate  (cytosol)
   Genes: NODE_2_489665_488328

Genes: NODE_2_489665_488328, NODE_2_130383_131483